One subsystem of AGORA2 Blautia nov ERR2221170, a genome-scale metabolic model of Blautia nov ERR2221170, version 2.01: 18 reactions and 2 genes.

- L-alanyl-L-aspartate + Water <=> L-alanine + L-aspartate in the cytosol. Hydrolysis of L-alanyl-L-aspartate (EC 3.4.11.23), encoded by ERR2221170.contigs.RAST.CDS.605 or ERR2221170.contigs.RAST.CDS.1888.
- L-alanyl-L-glutamine + Water <=> L-alanine + L-glutamine in the cytosol. Hydrolysis of L-alanyl-L-glutamine (EC 3.4.11.23), encoded by ERR2221170.contigs.RAST.CDS.605 or ERR2221170.contigs.RAST.CDS.1888.
- L-alanyl-L-glutamate + Water <=> L-alanine + L-glutamate in the cytosol. Hydrolysis of L-alanyl-L-glutamate (EC 3.4.11.23), encoded by ERR2221170.contigs.RAST.CDS.605 or ERR2221170.contigs.RAST.CDS.1888.
- L-alanylglycine + Water <=> L-alanine + Glycine in the cytosol. Hydrolysis of L-alanylglycine (EC 3.4.11.23), encoded by ERR2221170.contigs.RAST.CDS.605 or ERR2221170.contigs.RAST.CDS.1888.
- L-alanyl-L-histidine + Water <=> L-alanine + L-histidine in the cytosol. Hydrolysis of L-alanyl-L-histidine (EC 3.4.11.23), encoded by ERR2221170.contigs.RAST.CDS.605 or ERR2221170.contigs.RAST.CDS.1888.
- L-alanyl-L-leucine + Water <=> L-alanine + L-leucine in the cytosol. Hydrolysis of L-alanyl-L-leucine (EC 3.4.11.23), encoded by ERR2221170.contigs.RAST.CDS.605 or ERR2221170.contigs.RAST.CDS.1888.
- L-alanyl-L-threonine + Water <=> L-alanine + L-threonine in the cytosol. Hydrolysis of L-alanyl-L-threonine (EC 3.4.11.23), encoded by ERR2221170.contigs.RAST.CDS.605 or ERR2221170.contigs.RAST.CDS.1888.
- Water + L-methionyl-L-alanine <=> L-alanine + L-methionine in the cytosol. Hydrolysis of L-methionyl-L-alanine (EC 3.4.11.23), encoded by ERR2221170.contigs.RAST.CDS.605 or ERR2221170.contigs.RAST.CDS.1888.
- Glycyl-L-methionine + Water <=> Glycine + L-methionine in the cytosol. Hydrolysis of Glycyl-L-methionine (EC 3.4.11.23), encoded by ERR2221170.contigs.RAST.CDS.605 or ERR2221170.contigs.RAST.CDS.1888.
- Glycyl-L-asparagine + Water <=> L-asparagine + Glycine in the cytosol. Hydrolysis of Glycyl-L-asparagine (EC 3.4.11.23), encoded by ERR2221170.contigs.RAST.CDS.605 or ERR2221170.contigs.RAST.CDS.1888.
- Glycyl-L-aspartate + Water <=> L-aspartate + Glycine in the cytosol. Hydrolysis of Glycyl-L-aspartate (EC 3.4.11.23), encoded by ERR2221170.contigs.RAST.CDS.605 or ERR2221170.contigs.RAST.CDS.1888.
- Glycyl-L-glutamine + Water <=> L-glutamine + Glycine in the cytosol. Hydrolysis of Glycyl-L-glutamine (EC 3.4.11.23), encoded by ERR2221170.contigs.RAST.CDS.605 or ERR2221170.contigs.RAST.CDS.1888.
- Glycyl-L-glutamate + Water <=> L-glutamate + Glycine in the cytosol. Hydrolysis of Glycyl-L-glutamate (EC 3.4.11.23), encoded by ERR2221170.contigs.RAST.CDS.605 or ERR2221170.contigs.RAST.CDS.1888.
- Glycylleucine + Water <=> Glycine + L-leucine in the cytosol. Hydrolysis of Glycylleucine (EC 3.4.11.2), encoded by ERR2221170.contigs.RAST.CDS.605 or ERR2221170.contigs.RAST.CDS.1888.
- Glycylphenylalanine + Water <=> Glycine + L-phenylalanine in the cytosol. Hydrolysis of Glycylphenylalanine (EC 3.4.11.2), encoded by ERR2221170.contigs.RAST.CDS.605 or ERR2221170.contigs.RAST.CDS.1888.
- Glycylproline + Water <=> Glycine + L-proline in the cytosol. Hydrolysis of Prolylglycine (EC 3.4.13.18), encoded by ERR2221170.contigs.RAST.CDS.605 or ERR2221170.contigs.RAST.CDS.1888.
- Glycyl-L-tyrosine + Water <=> Glycine + L-tyrosine in the cytosol. Hydrolysis of Glycyl-L-tyrosine (EC 3.4.11.23), encoded by ERR2221170.contigs.RAST.CDS.605 or ERR2221170.contigs.RAST.CDS.1888.
- Gly-Cys + Water => L-cysteine + Glycine in the cytosol. Gly-Cys aminopeptidase, encoded by ERR2221170.contigs.RAST.CDS.605 or ERR2221170.contigs.RAST.CDS.1888.

Genes: ERR2221170.contigs.RAST.CDS.605, ERR2221170.contigs.RAST.CDS.1888

Subsystem: Peptide metabolism